iM1515_updated (IdunBurgos/SteadierCom-Case-Studies): Pyruvate metabolism
Organism: an organism or community that the file does not name
10 reactions and 37 genes.
The model file names no subsystems; reactions are grouped by the subsystem or pathway that their identifiers have in BiGG, VMH, KEGG or MetaCyc, so a group may be only a fragment of its pathway.

1. Acetyl-CoA synthetase, EC 6.2.1.1
   Acetate + ATP + CoA -> Acetyl-CoA + AMP + Diphosphate  (cytosol)
   Genes: acs

2. Acetaldehyde dehydrogenase (acetylating), EC 1.2.1.10
   Acetaldehyde + CoA + NAD+ <-> Acetyl-CoA + H+ + NADH  (cytosol)
   Genes: mhpF or adhE

3. Phosphotransacetylase, EC 2.3.1.8
   Acetyl-CoA + Phosphate <-> Acetyl phosphate + CoA  (cytosol)
   Genes: pta or eutD

4. Acetate kinase, EC 2.7.2.15, 2.7.2.1
   Acetate + ATP <-> Acetyl phosphate + ADP  (cytosol)
   Genes: ackA or purT or tdcD

5. Pyruvate synthase
   CoA + 2 Flavodoxin semi oxidized + Pyruvate <-> Acetyl-CoA + CO2 + 2 Flavodoxin reduced + H+  (cytosol)
   Genes: (pfo and fldA) or (pfo and fldB)

6. Alcohol dehydrogenase (ethanol), EC 1.1.1.71, 1.1.1.1
   Ethanol + NAD+ <-> Acetaldehyde + H+ + NADH  (cytosol)
   Genes: adhE or adhP

7. Oxaloacetate decarboxylase, EC 4.1.1.3, 1.1.1.38, 1.1.1.40
   H+ + Oxaloacetate -> CO2 + Pyruvate  (cytosol)
   Genes: eda

8. Pyruvate formate lyase, EC 2.3.1.54
   CoA + Pyruvate -> Acetyl-CoA + Formate  (cytosol)
   Genes: (pflA and pflB) or (pflA and tdcE) or (pflD and pflC) or (pflA and pflB and grcA)

9. Formate-hydrogen lyase
   Formate + H+ -> CO2 + Hydrogen  (cytosol)
   Genes: (fdhF and hyfI and hyfG and hyfE and hyfB and hyfC and hyfF and hyfJ and hyfH and hyfD and hyfA) or (fdhF and hycD and hycC and hycB and hycF and hycE and hycG) Closed in the default model.

10. D-lactate dehydrogenase, EC 1.1.1.28
   D-Lactate + NAD+ <-> H+ + NADH + Pyruvate  (cytosol)
   Genes: ldhA

Genes: mhpF, adhE, acs, pflA, pflB, tdcE, pflD, pflC, grcA, pta, eutD, ackA, purT, tdcD, adhP, eda, fdhF, hyfI, hyfG, hyfE, hyfB, hyfC, hyfF, hyfJ, hyfH, hyfD, hyfA, hycD, hycC, hycB, hycF, hycE, hycG, ldhA, pfo, fldA, fldB